Steroid biosynthesis in an organism or community that the file does not name
Subsystem of model_r8 (LabFisUFV/lista-GEM), a genome-scale metabolic model of an organism or community that the file does not name. It holds 32 reactions and 18 genes.
The model file names no subsystems; reactions are grouped by the subsystem or pathway that their identifiers have in BiGG, VMH, KEGG or MetaCyc, so a group may be only a fragment of its pathway.

1. acyl-CoA:sterol acyltransferase (oleoyl-CoA:episterol), ER membrane, EC 2.3.1.26
   oleoyl-CoA + episterol <-> CoA + episteryl oleate  (endoplasmic reticulum membrane)
   Genes: ODQ70416.1 or ODQ75508.1
   Note: Included by getModelFromHomology

2. acyl-CoA:sterol acyltransferase (oleoyl-CoA:ergosterol), ER membrane, EC 2.3.1.26
   oleoyl-CoA + ergosterol <-> CoA + ergosteryl oleate  (endoplasmic reticulum membrane)
   Genes: ODQ70416.1 or ODQ75508.1
   Note: Included by getModelFromHomology

3. acyl-CoA:sterol acyltransferase (oleoyl-CoA:fecosterol), ER membrane, EC 2.3.1.26
   oleoyl-CoA + fecosterol <-> CoA + fecosteryl oleate  (endoplasmic reticulum membrane)
   Genes: ODQ70416.1 or ODQ75508.1
   Note: Included by getModelFromHomology

4. acyl-CoA:sterol acyltransferase (oleoyl-CoA:lanosterol), ER membrane, EC 2.3.1.26
   oleoyl-CoA + lanosterol <-> CoA + lanosteryl oleate  (endoplasmic reticulum membrane)
   Genes: ODQ70416.1 or ODQ75508.1
   Note: Included by getModelFromHomology

5. acyl-CoA:sterol acyltransferase (oleoyl-CoA:zymosterol), ER membrane, EC 2.3.1.26
   oleoyl-CoA + zymosterol <-> CoA + zymosteryl oleate  (endoplasmic reticulum membrane)
   Genes: ODQ70416.1 or ODQ75508.1
   Note: Included by getModelFromHomology

6. acyl-CoA:sterol acyltransferase (palmitoleoyl-CoA:episterol), ER membrane, EC 2.3.1.26
   palmitoleoyl-CoA(4-) + episterol <-> CoA + episteryl palmitoleate  (endoplasmic reticulum membrane)
   Genes: ODQ70416.1 or ODQ75508.1
   Note: Included by getModelFromHomology

7. acyl-CoA:sterol acyltransferase (palmitoleoyl-CoA:ergosterol), ER membrane, EC 2.3.1.26
   palmitoleoyl-CoA(4-) + ergosterol <-> CoA + ergosteryl palmitoleate  (endoplasmic reticulum membrane)
   Genes: ODQ70416.1 or ODQ75508.1
   Note: Included by getModelFromHomology

8. acyl-CoA:sterol acyltransferase (palmitoleoyl-CoA:ergosterol), ER membrane, EC 2.3.1.26
   ergosterol + palmitoleoyl-CoA <-> CoA + ergosteryl palmitoleate  (endoplasmic reticulum membrane)
   Genes: ODQ75508.1
   Note: Reaction included due to orthology and bidirectional BLAST with S. cerevisiae gene, added by getModelFromHomology

9. acyl-CoA:sterol acyltransferase (palmitoleoyl-CoA:fecosterol), ER membrane, EC 2.3.1.26
   palmitoleoyl-CoA(4-) + fecosterol <-> CoA + fecosteryl palmitoleate  (endoplasmic reticulum membrane)
   Genes: ODQ70416.1 or ODQ75508.1
   Note: Included by getModelFromHomology

10. acyl-CoA:sterol acyltransferase (palmitoleoyl-CoA:lanosterol), ER membrane, EC 2.3.1.26
   palmitoleoyl-CoA(4-) + lanosterol <-> CoA + lanosteryl palmitoleate  (endoplasmic reticulum membrane)
   Genes: ODQ70416.1 or ODQ75508.1
   Note: Included by getModelFromHomology

11. acyl-CoA:sterol acyltransferase (palmitoleoyl-CoA:zymosterol), ER membrane, EC 2.3.1.26
   palmitoleoyl-CoA(4-) + zymosterol <-> CoA + zymosteryl palmitoleate  (endoplasmic reticulum membrane)
   Genes: ODQ70416.1 or ODQ75508.1
   Note: Included by getModelFromHomology

12. C-s24 sterol reductase, EC 1.3.1.71
   ergosta-5,7,22,24(28)-tetraen-3beta-ol + H+ + NADPH -> ergosterol + NADP(+)  (endoplasmic reticulum)
   Genes: ODQ69265.1
   Note: Included by getModelFromHomology

13. lanosterol synthase, EC 5.4.99.7
   (S)-2,3-epoxysqualene -> lanosterol  (cytoplasm)
   Genes: ODQ73786.1
   Note: Included by getModelFromHomology

14. cytochrome P450 lanosterol 14-alpha-demethylase (NADP), EC 1.14.13.70, 1.6.2.4
   2 H+ + lanosterol + 3 NADPH + 3 oxygen -> 4,4-dimethyl-5alpha-cholesta-8,14,24-trien-3beta-ol + formate + 4 H2O + 3 NADP(+)  (cytoplasm)
   Genes: ODQ71221.1 and ODQ74566.1
   Note: Included by getModelFromHomology

15. C-14 sterol reductase, EC 1.3.1.70
   4,4-dimethyl-5alpha-cholesta-8,14,24-trien-3beta-ol + H+ + NADPH -> 14-demethyllanosterol + NADP(+)  (cytoplasm)
   Genes: ODQ75451.1
   Note: Included by getModelFromHomology

16. C-4 sterol methyl oxidase (4,4-dimethylzymosterol), EC 1.14.13.72
   14-demethyllanosterol + 3 H+ + 3 NADPH + 3 oxygen -> 4beta-methylzymosterol-4alpha-carboxylic acid + 4 H2O + 3 NADP(+)  (cytoplasm)
   Genes: ODQ72570.1
   Note: Included by getModelFromHomology

17. C-3 sterol dehydrogenase (4-methylzymosterol), EC 1.1.1.170
   4beta-methylzymosterol-4alpha-carboxylic acid + NAD -> 3-dehydro-4-methylzymosterol + CO2 + H+ + NADH  (cytoplasm)
   Genes: ODQ70337.1
   Note: Included by getModelFromHomology

18. C-3 sterol keto reductase (4-methylzymosterol), EC 1.1.1.270
   3-dehydro-4-methylzymosterol + H+ + NADPH -> 4alpha-methylzymosterol + NADP(+)  (cytoplasm)
   Genes: ODQ69384.1 or ODQ71715.1
   Note: Included by getModelFromHomology

19. C-4 methyl sterol oxidase, EC 1.14.13.72
   4alpha-methylzymosterol + H+ + NADPH + oxygen -> H2O + NADP(+) + zymosterol intermediate 1a  (cytoplasm)
   Genes: ODQ72570.1
   Note: Included by getModelFromHomology

20. C-3 sterol dehydrogenase, EC 1.1.1.170
   NADP(+) + zymosterol intermediate 1c -> CO2 + H+ + NADPH + zymosterol intermediate 2  (cytoplasm)
   Genes: ODQ70337.1
   Note: Included by getModelFromHomology

21. C-3 sterol keto reductase (zymosterol), EC 1.1.1.270
   H+ + NADPH + zymosterol intermediate 2 -> NADP(+) + zymosterol  (cytoplasm)
   Genes: ODQ69384.1 or ODQ71715.1
   Note: Included by getModelFromHomology

22. S-adenosyl-methionine delta-24-sterol-c-methyltransferase, EC 2.1.1.41
   S-adenosyl-L-methionine + zymosterol -> fecosterol + H+ + S-adenosyl-L-homocysteine  (cytoplasm)
   Genes: ODQ71924.1
   Note: Included by getModelFromHomology

23. C-8 sterol isomerase, EC 5.-.-.-
   fecosterol -> episterol  (cytoplasm)
   Genes: ODQ70443.1
   Note: Included by getModelFromHomology

24. C-5 sterol desaturase, EC 1.14.19.20
   episterol + H+ + NADPH + oxygen -> ergosta-5,7,24(28)-trien-3beta-ol + 2 H2O + NADP(+)  (cytoplasm)
   Genes: ODQ71101.1
   Note: Included by getModelFromHomology

25. C-22 sterol desaturase (NADP), EC 1.14.19.41
   ergosta-5,7,24(28)-trien-3beta-ol + H+ + NADPH + oxygen -> ergosta-5,7,22,24(28)-tetraen-3beta-ol + 2 H2O + NADP(+)  (cytoplasm)
   Genes: ODQ76372.1
   Note: Included by getModelFromHomology

26. C-4 methyl sterol oxidase, EC 1.14.13.72
   H+ + NADPH + oxygen + zymosterol intermediate 1a -> 2 H2O + NADP(+) + zymosterol intermediate 1b  (cytoplasm)
   Genes: ODQ72570.1
   Note: Included by getModelFromHomology

27. C-4 methyl sterol oxidase, EC 1.14.13.72
   H+ + NADPH + oxygen + zymosterol intermediate 1b -> H2O + NADP(+) + zymosterol intermediate 1c  (cytoplasm)
   Genes: ODQ72570.1
   Note: Included by getModelFromHomology

28. squalene epoxidase (NAD), EC 1.14.14.17
   H+ + NADH + oxygen + squalene -> (S)-2,3-epoxysqualene + H2O + NAD  (endoplasmic reticulum)
   Genes: ODQ70861.1
   Note: Included by getModelFromHomology

29. squalene epoxidase (NADP), EC 1.14.14.17
   H+ + NADPH + oxygen + squalene -> (S)-2,3-epoxysqualene + H2O + NADP(+)  (endoplasmic reticulum)
   Genes: ODQ70861.1
   Note: Included by getModelFromHomology

30. squalene synthase, EC 2.5.1.21
   2 farnesyl diphosphate + H+ + NADPH -> 2 diphosphate + NADP(+) + squalene  (cytoplasm)
   Genes: ODQ75776.1
   Note: Included by getModelFromHomology

31. ergosteryl ester hydrolase (16:1), lipid particle, EC 3.1.1.13
   ergosteryl palmitoleate + H2O -> ergosterol + H+ + palmitoleate  (lipid particle)
   Genes: ODQ74851.1
   Note: Included by getModelFromHomology

32. ergosteryl ester hydrolase (18:1), lipid particle, EC 3.1.1.13
   H2O + ergosteryl oleate -> ergosterol + H+ + oleate  (lipid particle)
   Genes: ODQ74851.1
   Note: Included by getModelFromHomology

Genes: ODQ70416.1, ODQ75508.1, ODQ75451.1, ODQ76372.1, ODQ70337.1, ODQ69384.1, ODQ71715.1, ODQ72570.1, ODQ71101.1, ODQ70443.1, ODQ69265.1, ODQ71221.1, ODQ74566.1, ODQ73786.1, ODQ71924.1, ODQ70861.1, ODQ75776.1, ODQ74851.1